AGORA2 Shigella flexneri 2930 71: Vitamin B12 metabolism
Organism: Shigella flexneri 2930 71
16 reactions and 11 genes.

1. adenosylcobinamide-phosphate synthase, EC 6.3.1.10
   adenosyl-cobyric acid + 1-Aminopropan-2-ol + ATP => Adenosyl cobinamide + ADP + proton + hydrogenphosphate  (cytosol)
   Genes: 766159.3.1359.peg or 766159.3.2454_35.peg

2. Adenosyl cobinamide kinase, EC 2.7.1.156
   Adenosyl cobinamide + ATP => Adenosyl cobinamide phosphate + ADP + proton  (cytosol)
   Genes: SF293071_RS10235

3. Adenosyl cobinamide phosphate guanyltransferase, EC 2.7.1.156
   Adenosyl cobinamide phosphate + GTP + proton => Adenosine-GDP-cobinamide + Diphosphate  (cytosol)
   Genes: 766159.3.2454_35.peg

4. Adenosylcobalamin 5-phosphate synthase, EC 3.1.3.73
   Adenosine-GDP-cobinamide + N1-(alpha-D-ribosyl)-5,6-dimethylbenzimidazole => Adenosylcobalamin + GMP + proton  (cytosol)
   Genes: 766159.3.2453_37.peg

5. cob(I)alamin adenosyltransferase, EC 2.5.1.17
   ATP + Cob(I)alamin + proton <=> Adenosylcobalamin + triphosphate(5-)  (cytosol)

6. Cobinamide adenyltransferase, EC 2.5.1.17
   ATP + Cobinamide + proton <=> Adenosyl cobinamide + triphosphate(5-)  (cytosol)
   Genes: SF293071_RS13795

7. Adenosyl cobinamide kinase (GTP), EC 2.7.1.156
   Adenosyl cobinamide + GTP => Adenosyl cobinamide phosphate + GDP + proton  (cytosol)
   Genes: SF293071_RS10235

8. adenosylcobinamide-phosphate synthase, EC 6.3.1.10
   adenosyl-cobyric acid + D-1-Aminopropan-2-ol O-phosphate + ATP => Adenosyl cobinamide phosphate + ADP + proton + hydrogenphosphate  (cytosol)
   Genes: 766159.3.1359.peg or 766159.3.2454_35.peg

9. Oxygen Independent coproporphyrinogen-III oxidase, EC 1.3.99.22
   2 S-Adenosyl-L-methionine + Coproporphyrinogen III => 2 Carbon dioxide + 2 5-Deoxyadenosine + 2 L-methionine + Protoporphyrinogen IX  (cytosol)
   Genes: SF293071_RS03685

10. protoporphyrinogen oxidase (anaerobic), EC 1.3.3.4
   3 Fumarate + Protoporphyrinogen IX => Protoporphyrin + 3 Succinate  (cytosol)
   Genes: SF293071_RS03615

11. cob(I)yrinic acid a,c-diamide adenosyltransferase, EC 2.5.1.17
   ATP + Cob(I)yrinate a,c diamide + proton => Adenosyl cobyrinate diamide + triphosphate(5-)  (cytosol)
   Genes: 766159.3.1540_31.peg

12. alpha-ribazole 5-phosphate phosphatase, EC 3.1.3.-
   N1-(5-Phospho-alpha-D-ribosyl)-5,6-dimethylbenzimidazole + Water => hydrogenphosphate + N1-(alpha-D-ribosyl)-5,6-dimethylbenzimidazole  (cytosol)
   Genes: SF293071_RS16765

13. S adenosyl L methionine uroporphyrinogen III C methyltransferase
   S-Adenosyl-L-methionine + Uroporphyrinogen III <=> S-Adenosyl-L-homocysteine + proton + Precorrin 1  (cytosol)
   Genes: SF293071_RS01260

14. S adenosyl L methionine precorrin 1 C methyltransferase
   S-Adenosyl-L-methionine + Precorrin 1 <=> S-Adenosyl-L-homocysteine + dihydrosirohydrochlorin  (cytosol)
   Genes: SF293071_RS01260

15. sirohydrochlorin dehydrogenase (NAD), EC 1.3.1.76, 2.1.1.107
   dihydrosirohydrochlorin + Nicotinamide adenine dinucleotide => proton + Nicotinamide adenine dinucleotide - reduced + sirohydrochlorin  (cytosol)
   Genes: 766159.3.4700_1.peg or 766159.3.4700_1.peg

16. sirohydrochlorin ferrochelatase, EC 2.1.1.107, 1.3.1.76, 4.99.1.4
   Fe2+ + sirohydrochlorin => 3 proton + Siroheme  (cytosol)
   Genes: SF293071_RS01260